Metabolic pathways - Denitrobacterium detoxificans (part 4 of 4)
KEGG pathway ddt01100
Organism: Denitrobacterium detoxificans (Prokaryotes > Bacteria > Actinomycetota > Denitrobacterium)
Genes are placed on KEGG's reference pathway by orthology. The organism may not use every step.

Further reactions:
  dGTP <=> dGMP. dGTP + H2O <=> dGMP + Diphosphate (R01855, EC 3.6.1.-). Catalysed by XTP/dITP diphosphohydrolase: AAY81_04320.
  dGTP <=> Deoxyguanosine. dGTP + H2O <=> Deoxyguanosine + Triphosphate (R01856, EC 3.1.5.1). Catalysed by dGTPase: AAY81_08805.
  Deoxyguanosine <=> Guanine. Deoxyguanosine + Orthophosphate <=> Guanine + 2-Deoxy-D-ribose 1-phosphate (R01969, EC 2.4.2.1). Catalysed by purine-nucleoside phosphorylase: AAY81_04575.
  GTP <=> dGTP. GTP + Formate <=> dGTP + CO2 + H2O (R11633, EC 1.1.98.6). Catalysed by ribonucleoside-triphosphate reductase (formate): AAY81_01965.
  Folinic acid <=> 5,10-Methenyltetrahydrofolate. ATP + Folinic acid + H+ <=> ADP + Orthophosphate + 5,10-Methenyltetrahydrofolate (R02301, EC 6.3.3.2). Catalysed by 5-formyltetrahydrofolate cyclo-ligase: AAY81_06230.
  Tetrahydrofolate <=> 10-Formyltetrahydrofolate. L-Methionyl-tRNA + 10-Formyltetrahydrofolate <=> Tetrahydrofolate + N-Formylmethionyl-tRNA (R03940, EC 2.1.2.9). Catalysed by methionyl-tRNA formyltransferase: AAY81_06135.
  Tetrahydrofolate <=> 5,10-Methenyltetrahydrofolate. 5'-Phosphoribosylglycinamide + 5,10-Methenyltetrahydrofolate + H2O <=> 5'-Phosphoribosyl-N-formylglycinamide + Tetrahydrofolate (R04326, EC 2.1.2.2). Catalysed by phosphoribosylglycinamide formyltransferase 1: AAY81_02360.
  L-Methionine <=> Methanethiol. O-Acetyl-L-homoserine + Methanethiol <=> L-Methionine + Acetate (R00651, EC 2.5.1.49). Catalysed by O-acetylhomoserine (thiol)-lyase: AAY81_03055.
  Hydrogen sulfide <=> Thiosulfate. Thiosulfate + Menaquinol <=> Sulfite + Hydrogen sulfide + Menaquinone (R10149, EC 1.8.5.5). Catalysed by thiosulfate reductase / polysulfide reductase chain A: AAY81_08500.
  Adenosine <=> Adenine. Adenosine + Orthophosphate <=> Adenine + alpha-D-Ribose 1-phosphate (R01561, EC 2.4.2.1). Catalysed by purine-nucleoside phosphorylase: AAY81_04575; purine-nucleoside/S-methyl-5'-thioadenosine phosphorylase / adenosine deaminase: AAY81_06925.
  AMP <=> Adenine. AMP + Diphosphate <=> Adenine + 5-Phospho-alpha-D-ribose 1-diphosphate (R00190, EC 2.4.2.7). Catalysed by adenine phosphoribosyltransferase: AAY81_00660.
  dADP <=> dAMP. ATP + dAMP <=> ADP + dADP (R01547, EC 2.7.4.3). Catalysed by adenylate kinase: AAY81_07190.
  Deoxyadenosine <=> Adenine. Deoxyadenosine + Orthophosphate <=> Adenine + 2-Deoxy-D-ribose 1-phosphate (R02557, EC 2.4.2.1). Catalysed by purine-nucleoside phosphorylase: AAY81_04575.
  ATP <=> dATP. ATP + Formate <=> dATP + CO2 + H2O (R11634, EC 1.1.98.6). Catalysed by ribonucleoside-triphosphate reductase (formate): AAY81_01965.
  Dimethyl sulfide <=> Dimethyl sulfoxide. Dimethyl sulfide + Menaquinone + H2O <=> Dimethyl sulfoxide + Menaquinol (R09501, EC 1.8.5.3). Catalysed by dimethyl sulfoxide reductase iron-sulfur subunit: AAY81_01260, AAY81_09300; dimethyl sulfoxide reductase membrane subunit: AAY81_09305; anaerobic dimethyl sulfoxide reductase subunit A: AAY81_01255, AAY81_09295; anaerobic dimethyl sulfoxide reductase subunit B: AAY81_01170, AAY81_09260, AAY81_09815.
  1-(5'-Phosphoribosyl)-5-amino-4-imidazolecarboxamide <=> 5-Amino-4-imidazolecarboxyamide. 1-(5'-Phosphoribosyl)-5-amino-4-imidazolecarboxamide + Diphosphate <=> 5-Amino-4-imidazolecarboxyamide + 5-Phospho-alpha-D-ribose 1-diphosphate (R04378, EC 2.4.2.7). Catalysed by adenine phosphoribosyltransferase: AAY81_00660.
  Hypoxanthine <=> Deoxyinosine. Deoxyinosine + Orthophosphate <=> Hypoxanthine + 2-Deoxy-D-ribose 1-phosphate (R02748, EC 2.4.2.1). Catalysed by purine-nucleoside phosphorylase: AAY81_04575.
  IMP <=> Hypoxanthine. IMP + Diphosphate <=> Hypoxanthine + 5-Phospho-alpha-D-ribose 1-diphosphate (R01132, EC 2.4.2.8). Catalysed by hypoxanthine phosphoribosyltransferase: AAY81_01480.
  Dimethylallyl diphosphate <=> tRNA containing 6-isopentenyladenosine. Dimethylallyl diphosphate + tRNA adenine <=> Diphosphate + tRNA containing 6-isopentenyladenosine (R01122, EC 2.5.1.75). Catalysed by tRNA dimethylallyltransferase: AAY81_05740.
  3-Methyl-2-oxobutanoic acid <=> L-Valine. L-Valine + Pyruvate <=> 3-Methyl-2-oxobutanoic acid + L-Alanine (R01215, EC 2.6.1.66). Catalysed by alanine-synthesizing transaminase: AAY81_07460.
  2-Oxobutanoate <=> Propanoyl-CoA. 2 Oxidized ferredoxin + 2-Oxobutanoate + CoA <=> 2 Reduced ferredoxin + Propanoyl-CoA + CO2 + 2 H+ (R01199, EC 1.2.7.1). Catalysed by pyruvate ferredoxin oxidoreductase alpha subunit: porA; pyruvate ferredoxin oxidoreductase beta subunit: AAY81_05210; pyruvate ferredoxin oxidoreductase delta subunit: AAY81_05200; pyruvate ferredoxin oxidoreductase gamma subunit: AAY81_05195.
  D-Fructose 1-phosphate <=> Glycerone phosphate. D-Fructose 1-phosphate <=> Glycerone phosphate + D-Glyceraldehyde (R02568, EC 4.1.2.13). Catalysed by fructose-bisphosphate aldolase / 6-deoxy-5-ketofructose 1-phosphate synthase: AAY81_07945.
  D-Fructose 1-phosphate <=> 6-Deoxy-5-ketofructose 1-phosphate. Methylglyoxal + D-Fructose 1-phosphate <=> D-Glyceraldehyde + 6-Deoxy-5-ketofructose 1-phosphate (R10050, EC 2.2.1.11). Catalysed by fructose-bisphosphate aldolase / 6-deoxy-5-ketofructose 1-phosphate synthase: AAY81_07945.
  D-Fructose 1-phosphate <=> D-Fructose 1,6-bisphosphate. ATP + D-Fructose 1-phosphate <=> ADP + D-Fructose 1,6-bisphosphate (R13203, EC 2.7.1.56). Catalysed by 1-phosphofructokinase: AAY81_09555.
  D-Fructose <=> D-Fructose 1-phosphate. Protein N(pi)-phospho-L-histidine + D-Fructose <=> Protein histidine + D-Fructose 1-phosphate (R03232, EC 2.7.1.202). Catalysed by fructose PTS system EIIBC or EIIC component: AAY81_09550.
  CTP <=> CMP. CTP + H2O <=> CMP + Diphosphate (R00515, EC 3.6.1.-). Catalysed by nucleoside triphosphate pyrophosphatase: AAY81_01475.
  CDP <=> CMP. ATP + CMP <=> ADP + CDP (R00512, EC 2.7.4.25). Catalysed by CMP/dCMP kinase: AAY81_05355.
  dUDP <=> dUMP. ATP + dUMP <=> ADP + dUDP (R02098, EC 2.7.4.9). Catalysed by dTMP kinase: AAY81_06700.
  dUMP <=> dCMP. dCMP + H2O <=> dUMP + Ammonia (R01663, EC 3.5.4.12). Catalysed by dCMP deaminase: AAY81_08180.
  dUTP <=> UTP. UTP + Formate <=> dUTP + CO2 + H2O (R11635, EC 1.1.98.6). Catalysed by ribonucleoside-triphosphate reductase (formate): AAY81_01965.
  CTP <=> dCTP. CTP + Formate <=> dCTP + CO2 + H2O (R11636, EC 1.1.98.6). Catalysed by ribonucleoside-triphosphate reductase (formate): AAY81_01965.
  L-Serine <=> 5,10-Methylenetetrahydromethanopterin. L-Serine + 5,6,7,8-Tetrahydromethanopterin <=> 5,10-Methylenetetrahydromethanopterin + Glycine + H2O (R09099, EC 2.1.2.1). Catalysed by glycine hydroxymethyltransferase: glyA.
  Hydroxyproline <=> L-1-Pyrroline-3-hydroxy-5-carboxylate. Hydroxyproline + NAD+ <=> L-1-Pyrroline-3-hydroxy-5-carboxylate + NADH + H+ (R03291, EC 1.5.1.2). Catalysed by pyrroline-5-carboxylate reductase: AAY81_03760.
  Hydroxyproline <=> L-1-Pyrroline-3-hydroxy-5-carboxylate. Hydroxyproline + NADP+ <=> L-1-Pyrroline-3-hydroxy-5-carboxylate + NADPH + H+ (R03293, EC 1.5.1.2). Catalysed by pyrroline-5-carboxylate reductase: AAY81_03760.
  alpha-D-Ribose 1-phosphate <=> D-Ribose 5-phosphate (R01057, EC 5.4.2.2). Catalysed by phosphoglucomutase: AAY81_05685.
  UMP <=> UTP. UTP + H2O <=> UMP + Diphosphate (R00662, EC 3.6.1.-). Catalysed by nucleoside triphosphate pyrophosphatase: AAY81_01475.
  UMP <=> Uracil. UMP + Diphosphate <=> Uracil + 5-Phospho-alpha-D-ribose 1-diphosphate (R00966, EC 2.4.2.9). Catalysed by uracil phosphoribosyltransferase: AAY81_08195; pyrimidine operon attenuation protein / uracil phosphoribosyltransferase: AAY81_06075.
  Thiamin diphosphate <=> Thiamin monophosphate. Thiamin diphosphate + H2O <=> Thiamin monophosphate + Orthophosphate (R00615, EC 3.6.1.-). Catalysed by ribosome biogenesis GTPase / thiamine phosphate phosphatase: AAY81_00160.
  Thiamin diphosphate <=> Thiamin triphosphate. Thiamin diphosphate + ADP <=> Thiamin triphosphate + AMP (R11319, EC 2.7.4.3). Catalysed by adenylate kinase: AAY81_07190.
  2-Polyprenyl-6-methoxy-1,4-benzoquinone <=> 2-Polyprenyl-3-methyl-6-methoxy-1,4-benzoquinone. 2-Polyprenyl-6-methoxy-1,4-benzoquinone + S-Adenosyl-L-methionine <=> 2-Polyprenyl-3-methyl-6-methoxy-1,4-benzoquinone + S-Adenosyl-L-homocysteine (R08774). Catalysed by demethylmenaquinone methyltransferase / 2-methoxy-6-polyprenyl-1,4-benzoquinol methylase: AAY81_01555.
  Links Ubiquinol and Ubiquinone. 2 Ubiquinol + Oxygen + 4 H+ <=> 2 Ubiquinone + 2 H2O + 4 H+ (R11325, EC 7.1.1.7). Catalysed by cytochrome bd ubiquinol oxidase subunit I: AAY81_01705; cytochrome bd ubiquinol oxidase subunit II: AAY81_01710.
  meso-2,6-Diaminoheptanedioate <=> UDP-N-acetylmuramoyl-L-alanyl-gamma-D-glutamyl-meso-2,6-diaminopimelate. ATP + UDP-N-acetylmuramoyl-L-alanyl-D-glutamate + meso-2,6-Diaminoheptanedioate <=> ADP + Orthophosphate + UDP-N-acetylmuramoyl-L-alanyl-gamma-D-glutamyl-meso-2,6-diaminopimelate (R02788, EC 6.3.2.13). Catalysed by UDP-N-acetylmuramoyl-L-alanyl-D-glutamate--2,6-diaminopimelate ligase: AAY81_06975.
  UDP-N-acetylmuramoyl-L-alanyl-gamma-D-glutamyl-meso-2,6-diaminopimelate <=> UDP-N-acetylmuramoyl-L-alanyl-D-glutamyl-6-carboxy-L-lysyl-D-alanyl-D-alanine. ATP + UDP-N-acetylmuramoyl-L-alanyl-gamma-D-glutamyl-meso-2,6-diaminopimelate + D-Alanyl-D-alanine <=> ADP + Orthophosphate + UDP-N-acetylmuramoyl-L-alanyl-D-glutamyl-6-carboxy-L-lysyl-D-alanyl-D-alanine (R04617, EC 6.3.2.10). Catalysed by UDP-N-acetylmuramoyl-tripeptide--D-alanyl-D-alanine ligase: AAY81_06970.
  UDP-N-acetylmuramoyl-L-alanyl-D-glutamyl-6-carboxy-L-lysyl-D-alanyl-D-alanine <=> Undecaprenyl-diphospho-N-acetylmuramoyl-L-alanyl-D-glutamyl-meso-2,6-diaminopimeloyl-D-alanyl-D-alanine. UDP-N-acetylmuramoyl-L-alanyl-D-glutamyl-6-carboxy-L-lysyl-D-alanyl-D-alanine + di-trans,poly-cis-Undecaprenyl phosphate <=> UMP + Undecaprenyl-diphospho-N-acetylmuramoyl-L-alanyl-D-glutamyl-meso-2,6-diaminopimeloyl-D-alanyl-D-alanine (R05630, EC 2.7.8.13). Catalysed by phospho-N-acetylmuramoyl-pentapeptide-transferase: AAY81_06965.
  Undecaprenyl-diphospho-N-acetylmuramoyl-L-alanyl-D-glutamyl-meso-2,6-diaminopimeloyl-D-alanyl-D-alanine <=> Undecaprenyl-diphospho-N-acetylmuramoyl-(N-acetylglucosamine)-L-alanyl-D-glutamyl-meso-2,6-diaminopimeloyl-D-alanyl-D-alanine. Undecaprenyl-diphospho-N-acetylmuramoyl-L-alanyl-D-glutamyl-meso-2,6-diaminopimeloyl-D-alanyl-D-alanine + UDP-N-acetyl-alpha-D-glucosamine <=> Undecaprenyl-diphospho-N-acetylmuramoyl-(N-acetylglucosamine)-L-alanyl-D-glutamyl-meso-2,6-diaminopimeloyl-D-alanyl-D-alanine + UDP (R05032, EC 2.4.1.227). Catalysed by UDP-N-acetylglucosamine--N-acetylmuramyl-(pentapeptide) pyrophosphoryl-undecaprenol N-acetylglucosamine transferase: AAY81_06950.
  L-Xylulose 1-phosphate <=> Glycolaldehyde. L-Xylulose 1-phosphate <=> Glycerone phosphate + Glycolaldehyde (R01785, EC 4.1.2.19). Catalysed by rhamnulose-1-phosphate aldolase: AAY81_08355.
  Phenylacetyl-CoA <=> Phenylacetic acid. Phenylacetyl-CoA + H2O <=> Phenylacetic acid + CoA (R09840, EC 3.1.2.-). Catalysed by acyl-CoA thioesterase: AAY81_05145.
  Nicotinate D-ribonucleotide <=> Nicotinate. Nicotinate D-ribonucleotide + Diphosphate + ADP + Orthophosphate <=> Nicotinate + 5-Phospho-alpha-D-ribose 1-diphosphate + ATP + H2O + H+ (R01724, EC 6.3.4.21). Catalysed by nicotinate phosphoribosyltransferase: AAY81_06685.
  Nicotinate <=> Nicotinamide. Nicotinamide + H2O <=> Nicotinate + Ammonia (R01268, EC 3.5.1.19). Catalysed by nicotinamidase/pyrazinamidase: AAY81_03035.
  Nicotinate D-ribonucleoside <=> Nicotinate. Nicotinate D-ribonucleoside + Orthophosphate <=> Nicotinate + alpha-D-Ribose 1-phosphate + H+ (R02295, EC 2.4.2.1). Catalysed by purine-nucleoside phosphorylase: AAY81_04575.
  NAD+ <=> NADP+. ATP + NAD+ <=> ADP + NADP+ (R00104, EC 2.7.1.23). Catalysed by NAD+ kinase: AAY81_07020.
  NAD+ <=> Nicotinamide. NAD+ + Histone N6-acetyl-L-lysine + H2O <=> Nicotinamide + Histone-L-lysine + O-Acetyl-ADP-ribose + H+ (R10633, EC 2.3.1.286). Catalysed by NAD-dependent protein deacetylase/lipoamidase: AAY81_03310.
  NAD+ <=> Nicotinamide. NAD+ + Protein N6-acetyl-L-lysine + H2O <=> Nicotinamide + Protein lysine + O-Acetyl-ADP-ribose + H+ (R10634, EC 2.3.1.286). Catalysed by NAD-dependent protein deacetylase/lipoamidase: AAY81_03310.
  dGDP <=> dGMP. ATP + dGMP <=> ADP + dGDP (R02090, EC 2.7.4.8). Catalysed by guanylate kinase: AAY81_05995.
  dCDP <=> dCMP. ATP + dCMP <=> ADP + dCDP (R01665, EC 2.7.4.25). Catalysed by CMP/dCMP kinase: AAY81_05355.
  L-Alanine <=> D-Alanine (R00401, EC 5.1.1.1). Catalysed by alanine racemase: AAY81_08845.
  Formate <=> CO2. Formate + NAD+ <=> H+ + CO2 + NADH (R00519, EC 1.17.1.9). Catalysed by formate dehydrogenase major subunit: AAY81_02535, AAY81_02540; formate dehydrogenase subunit gamma: AAY81_02550.
  L-Citrulline <=> L-Arginine. L-Arginine + H2O <=> L-Citrulline + Ammonia (R00552, EC 3.5.3.6). Catalysed by arginine deiminase: AAY81_05260, AAY81_08800.
  Indole <=> L-Tryptophan. L-Serine + Indole <=> L-Tryptophan + H2O (R00674, EC 4.2.1.20). Catalysed by tryptophan synthase alpha chain: AAY81_02025; tryptophan synthase beta chain: AAY81_02020.
  Pyridoxamine phosphate <=> Pyridoxamine. ATP + Pyridoxamine <=> ADP + Pyridoxamine phosphate (R02493, EC 2.7.1.35). Catalysed by pyridoxine kinase: AAY81_08035.
  O-Phospho-L-serine <=> L-Cysteine. O-Phospho-L-serine + Hydrogen sulfide <=> L-Cysteine + Orthophosphate (R07274, EC 2.5.1.47). Catalysed by cysteine synthase: AAY81_01465, AAY81_09225, AAY81_09230.
  dTTP <=> dTMP. dTTP + H2O <=> dTMP + Diphosphate (R11323, EC 3.6.1.-). Catalysed by nucleoside triphosphate pyrophosphatase: AAY81_01475.
  Biotin <=> Biotinyl-5'-AMP. ATP + Biotin <=> Diphosphate + Biotinyl-5'-AMP (R01074, EC 6.3.4.15). Catalysed by BirA family transcriptional regulator, biotin operon repressor / biotin---[acetyl-CoA-carboxylase] ligase: AAY81_05690.
  Biotinyl-5'-AMP <=> Holo-[carboxylase]. Biotinyl-5'-AMP + Apo-[carboxylase] <=> AMP + Holo-[carboxylase] (R05145, EC 6.3.4.15). Catalysed by BirA family transcriptional regulator, biotin operon repressor / biotin---[acetyl-CoA-carboxylase] ligase: AAY81_05690.
  S-Adenosyl-L-homocysteine <=> S-Inosyl-L-homocysteine. S-Adenosyl-L-homocysteine + H2O <=> S-Inosyl-L-homocysteine + Ammonia (R00193, EC 3.5.4.28). Catalysed by 5-methylthioadenosine/S-adenosylhomocysteine deaminase: AAY81_01560, AAY81_09660.
  Molybdoenzyme molybdenum cofactor <=> Guanylyl molybdenum cofactor. Molybdoenzyme molybdenum cofactor + GTP <=> Guanylyl molybdenum cofactor + Diphosphate (R11581, EC 2.7.7.77). Catalysed by molybdopterin-guanine dinucleotide biosynthesis protein: AAY81_08400.
  Propanoate <=> Propanoyl-CoA. ATP + Propanoate + CoA <=> AMP + Diphosphate + Propanoyl-CoA (R00925, EC 6.2.1.1). Catalysed by acetyl-CoA synthetase: AAY81_06125, AAY81_07340.
  Propanoate <=> Propanoyl phosphate. ATP + Propanoate <=> ADP + Propanoyl phosphate (R01353, EC 2.7.2.1). Catalysed by acetate kinase: AAY81_04740, AAY81_06430.
  Agmatine <=> N-Carbamoylputrescine. Agmatine + H2O <=> N-Carbamoylputrescine + Ammonia (R01416, EC 3.5.3.12). Catalysed by agmatine deiminase: AAY81_03020.
  3'-Phosphoadenylyl sulfate <=> Adenylyl sulfate. 3'-Phosphoadenylyl sulfate + H2O <=> Adenylyl sulfate + Orthophosphate (R00508, EC 3.1.3.7). Catalysed by bifunctional oligoribonuclease and PAP phosphatase NrnA: AAY81_06160.
  UDP-L-arabinose <=> UDP-L-arabinofuranose (R09009, EC 5.4.99.9). Catalysed by UDP-galactopyranose mutase: AAY81_04510.
  sn-Glycerol 3-phosphate <=> Glycerone phosphate. sn-Glycerol 3-phosphate + NAD+ <=> Glycerone phosphate + NADH + H+ (R00842, EC 1.1.1.94). Catalysed by glycerol-3-phosphate dehydrogenase (NAD(P)+): AAY81_05385.
  sn-Glycerol 3-phosphate <=> Glycerone phosphate. sn-Glycerol 3-phosphate + NADP+ <=> Glycerone phosphate + NADPH + H+ (R00844, EC 1.1.1.94). Catalysed by glycerol-3-phosphate dehydrogenase (NAD(P)+): AAY81_05385.
  sn-Glycerol 3-phosphate <=> Glycerol. ATP + Glycerol <=> ADP + sn-Glycerol 3-phosphate (R00847, EC 2.7.1.30). Catalysed by glycerol kinase: AAY81_08205.
  sn-Glycerol 3-phosphate <=> 1-Acyl-sn-glycerol 3-phosphate. Acyl phosphate + sn-Glycerol 3-phosphate <=> 1-Acyl-sn-glycerol 3-phosphate + Orthophosphate (R12241, EC 2.3.1.275). Catalysed by acyl phosphate:glycerol-3-phosphate acyltransferase: AAY81_05380.
  4-Deoxy-L-threo-hex-4-enopyranuronate <=> 5-Dehydro-4-deoxy-D-glucuronate (R13196, EC 4.2.99.25). Catalysed by unsaturated pyranuronate lyase: AAY81_08605.
  CDP-diacylglycerol + Phosphatidylglycerol <=> Cardiolipin. Phosphatidylglycerol + CDP-diacylglycerol <=> Cardiolipin + CMP (R02030, EC 2.7.8.41). Catalysed by cardiolipin synthase (CMP-forming): AAY81_05640, AAY81_09575.
  D-Glucose 6-phosphate <=> D-Fructose 6-phosphate (R00771, EC 5.3.1.9). Catalysed by glucose-6-phosphate isomerase: AAY81_00415.
  Glutathione disulfide <=> Glutathione. Hydrogen peroxide + 2 Glutathione <=> Glutathione disulfide + 2 H2O (R00274, EC 1.11.1.9). Catalysed by glutathione peroxidase: AAY81_08725.
  L-Asparagine <=> L-Aspartate. ATP + L-Aspartate + L-Glutamine + H2O <=> AMP + Diphosphate + L-Asparagine + L-Glutamate (R00578, EC 6.3.5.4). Catalysed by asparagine synthase (glutamine-hydrolysing): AAY81_07825.
  ITP <=> IMP. ITP + H2O <=> IMP + Diphosphate (R00720, EC 3.6.1.66). Catalysed by XTP/dITP diphosphohydrolase: AAY81_04320.
  ITP <=> IDP. ATP + IDP <=> ADP + ITP (R00722, EC 2.7.4.6). Catalysed by nucleoside-diphosphate kinase: AAY81_06530.
  ADP-ribose <=> D-Ribose 5-phosphate. ADP-ribose + H2O <=> AMP + D-Ribose 5-phosphate (R01054, EC 3.6.1.13, 3.6.1.-). Catalysed by ADP-ribose diphosphatase: AAY81_00730.
  O-Acetyl-L-homoserine <=> L-Homocysteine. O-Acetyl-L-homoserine + Hydrogen sulfide <=> L-Homocysteine + Acetate (R01287, EC 2.5.1.49). Catalysed by O-acetylhomoserine (thiol)-lyase: AAY81_03055.
  (R)-S-Lactoylglutathione <=> (R)-Lactate. (R)-S-Lactoylglutathione + H2O <=> Glutathione + (R)-Lactate (R01736, EC 3.1.2.6). Catalysed by hydroxyacylglutathione hydrolase: AAY81_02310.
  O-Acetyl-L-homoserine <=> L-Homoserine. Acetyl-CoA + L-Homoserine <=> CoA + O-Acetyl-L-homoserine (R01776, EC 2.3.1.31). Catalysed by homoserine O-succinyltransferase/O-acetyltransferase: AAY81_03060.
  O-Acetyl-L-homoserine <=> L-Homocysteine. O-Acetyl-L-homoserine + Thiosulfate + Thioredoxin + H+ <=> L-Homocysteine + Sulfite + Thioredoxin disulfide + Acetate (R02026). Catalysed by O-acetylhomoserine (thiol)-lyase: AAY81_03055.
  (S)-Lactaldehyde <=> (S)-Lactate. (S)-Lactaldehyde + NAD+ + H2O <=> (S)-Lactate + NADH + H+ (R01446, EC 1.2.1.22). Catalysed by lactaldehyde dehydrogenase / glycolaldehyde dehydrogenase: AAY81_08105.
  Nicotinamide-beta-riboside <=> Nicotinamide. Nicotinamide-beta-riboside + Orthophosphate <=> Nicotinamide + alpha-D-Ribose 1-phosphate (R02294, EC 2.4.2.1). Catalysed by purine-nucleoside phosphorylase: AAY81_04575.
  Nicotinamide D-ribonucleotide <=> NAD+. ATP + Nicotinamide D-ribonucleotide <=> Diphosphate + NAD+ (R00137, EC 2.7.7.18). Catalysed by nicotinate-nucleotide adenylyltransferase: AAY81_06565.
  L-Rhamnulose 1-phosphate <=> Glycerone phosphate. L-Rhamnulose 1-phosphate <=> Glycerone phosphate + (S)-Lactaldehyde (R02263, EC 4.1.2.19). Catalysed by rhamnulose-1-phosphate aldolase: AAY81_08355.
  Deoxyuridine <=> Uracil. Deoxyuridine + Orthophosphate <=> Uracil + 2-Deoxy-D-ribose 1-phosphate (R02484, EC 2.4.2.1). Catalysed by purine-nucleoside phosphorylase: AAY81_04575.
  beta-D-Fructose 6-phosphate <=> alpha-D-Glucose 6-phosphate. alpha-D-Glucose 6-phosphate <=> beta-D-Fructose 6-phosphate (R02740, EC 5.3.1.9). Catalysed by glucose-6-phosphate isomerase: AAY81_00415.
  3-Oxoacyl-[acyl-carrier protein] <=> (3R)-3-Hydroxyacyl-[acyl-carrier protein]. (3R)-3-Hydroxyacyl-[acyl-carrier protein] + NADP+ <=> 3-Oxoacyl-[acyl-carrier protein] + NADPH + H+ (R02767, EC 1.1.1.100). Catalysed by 3-oxoacyl-[acyl-carrier protein] reductase: AAY81_02085.
  (3R)-3-Hydroxyacyl-[acyl-carrier protein] <=> trans-2,3-Dehydroacyl-[acyl-carrier protein]. (3R)-3-Hydroxyacyl-[acyl-carrier protein] <=> trans-2,3-Dehydroacyl-[acyl-carrier protein] + H2O (R10208, EC 4.2.1.59). Catalysed by 3-hydroxyacyl-[acyl-carrier-protein] dehydratase: AAY81_02095.
  UDP-N-acetylmuramoyl-L-alanine <=> UDP-N-acetylmuramoyl-L-alanyl-D-glutamate. ATP + UDP-N-acetylmuramoyl-L-alanine + D-Glutamate <=> ADP + Orthophosphate + UDP-N-acetylmuramoyl-L-alanyl-D-glutamate (R02783, EC 6.3.2.9). Catalysed by UDP-N-acetylmuramoylalanine--D-glutamate ligase: AAY81_06960.
  UDP-N-acetylmuramoyl-L-alanyl-gamma-D-glutamyl-L-lysine <=> UDPMurNAc(oyl-L-Ala-D-gamma-Glu-L-Lys-D-Ala-D-Ala). ATP + UDP-N-acetylmuramoyl-L-alanyl-gamma-D-glutamyl-L-lysine + D-Alanyl-D-alanine <=> ADP + Orthophosphate + UDPMurNAc(oyl-L-Ala-D-gamma-Glu-L-Lys-D-Ala-D-Ala) (R04573, EC 6.3.2.10). Catalysed by UDP-N-acetylmuramoyl-tripeptide--D-alanyl-D-alanine ligase: AAY81_06970.
  UDPMurNAc(oyl-L-Ala-D-gamma-Glu-L-Lys-D-Ala-D-Ala) <=> MurAc(oyl-L-Ala-D-gamma-Glu-L-Lys-D-Ala-D-Ala)-diphospho-undecaprenol. UDPMurNAc(oyl-L-Ala-D-gamma-Glu-L-Lys-D-Ala-D-Ala) + di-trans,poly-cis-Undecaprenyl phosphate <=> UMP + MurAc(oyl-L-Ala-D-gamma-Glu-L-Lys-D-Ala-D-Ala)-diphospho-undecaprenol (R05629, EC 2.7.8.13). Catalysed by phospho-N-acetylmuramoyl-pentapeptide-transferase: AAY81_06965.
  MurAc(oyl-L-Ala-D-gamma-Glu-L-Lys-D-Ala-D-Ala)-diphospho-undecaprenol <=> Undecaprenyl-diphospho-N-acetylmuramoyl-(N-acetylglucosamine)-L-alanyl-gamma-D-glutamyl-L-lysyl-D-alanyl-D-alanine. MurAc(oyl-L-Ala-D-gamma-Glu-L-Lys-D-Ala-D-Ala)-diphospho-undecaprenol + UDP-N-acetyl-alpha-D-glucosamine <=> Undecaprenyl-diphospho-N-acetylmuramoyl-(N-acetylglucosamine)-L-alanyl-gamma-D-glutamyl-L-lysyl-D-alanyl-D-alanine + UDP (R05662, EC 2.4.1.227). Catalysed by UDP-N-acetylglucosamine--N-acetylmuramyl-(pentapeptide) pyrophosphoryl-undecaprenol N-acetylglucosamine transferase: AAY81_06950.
  XTP <=> Xanthosine 5'-phosphate. XTP + H2O <=> Xanthosine 5'-phosphate + Diphosphate (R02720, EC 3.6.1.66). Catalysed by XTP/dITP diphosphohydrolase: AAY81_04320.
  Pantetheine <=> Pantetheine 4'-phosphate. ATP + Pantetheine <=> ADP + Pantetheine 4'-phosphate (R02971, EC 2.7.1.33). Catalysed by type III pantothenate kinase: AAY81_01510.
  UDP-N-acetylmuramoyl-L-alanine <=> UDP-N-acetylmuramate. ATP + UDP-N-acetylmuramate + L-Alanine <=> ADP + Orthophosphate + UDP-N-acetylmuramoyl-L-alanine (R03193, EC 6.3.2.8). Catalysed by UDP-N-acetylmuramate--alanine ligase: AAY81_06945.
  2-Carboxy-2,5-dihydro-5-oxofuran-2-acetate <=> 2-Oxo-2,3-dihydrofuran-5-acetate. 2-Carboxy-2,5-dihydro-5-oxofuran-2-acetate <=> 2-Oxo-2,3-dihydrofuran-5-acetate + CO2 (R03470, EC 4.1.1.44). Catalysed by 4-carboxymuconolactone decarboxylase: AAY81_03245.
  Carbamate <=> Carbamoyl phosphate. ATP + Carbamate <=> ADP + Carbamoyl phosphate (R01395, EC 2.7.2.2, 6.3.5.5). Catalysed by carbamate kinase: AAY81_03025, AAY81_05270; carbamoyl-phosphate synthase large subunit: AAY81_01390, carB; carbamoyl-phosphate synthase small subunit: AAY81_06060.
  D-Allose 6-phosphate <=> D-Allulose 6-phosphate (R09030, EC 5.3.1.6). Catalysed by ribose 5-phosphate isomerase B: AAY81_08190.
  L-Selenocysteine <=> L-Alanine + Hydrogen selenide. L-Selenocysteine + Reduced acceptor <=> Hydrogen selenide + L-Alanine + Acceptor (R03599, EC 4.4.1.16). Catalysed by cysteine desulfurase / selenocysteine lyase: AAY81_09120.
  Hydrogen selenide <=> Selenophosphoric acid. ATP + Hydrogen selenide + H2O <=> AMP + Selenophosphoric acid + Orthophosphate (R03595, EC 2.7.9.3). Catalysed by selenide, water dikinase: AAY81_02495.
  Selenophosphoric acid <=> L-Selenocysteinyl-tRNA(Sec). L-Seryl-tRNA(Sec) + Selenophosphoric acid <=> L-Selenocysteinyl-tRNA(Sec) + Orthophosphate (R08219, EC 2.9.1.1). Catalysed by L-seryl-tRNA(Ser) seleniumtransferase: AAY81_02455.
  Glutaminyl-tRNA <=> L-Glutamyl-tRNA(Gln). Glutaminyl-tRNA + L-Glutamate + Orthophosphate + ADP <=> L-Glutamyl-tRNA(Gln) + L-Glutamine + ATP + H2O (R03905, EC 6.3.5.7). Catalysed by aspartyl-tRNA(Asn)/glutamyl-tRNA(Gln) amidotransferase subunit A: AAY81_07555; aspartyl-tRNA(Asn)/glutamyl-tRNA(Gln) amidotransferase subunit B: AAY81_07550; aspartyl-tRNA(Asn)/glutamyl-tRNA(Gln) amidotransferase subunit C: AAY81_07560.
  L-Selenocystathionine <=> Selenohomocysteine. L-Selenocystathionine + H2O <=> Selenohomocysteine + Ammonia + Pyruvate (R04941, EC 4.4.1.13). Catalysed by cysteine-S-conjugate beta-lyase: AAY81_09235; cysteine-S-conjugate beta-lyase: AAY81_07395.
  Selenohomocysteine <=> L-Selenomethionine. Selenohomocysteine + 5-Methyltetrahydropteroyltri-L-glutamate <=> L-Selenomethionine + Tetrahydropteroyltri-L-glutamate (R09365, EC 2.1.1.13). Catalysed by 5-methyltetrahydrofolate--homocysteine methyltransferase: AAY81_02930.
  L-Selenomethionine <=> Selenomethionyl-tRNA(Met). ATP + L-Selenomethionine + tRNA(Met) <=> AMP + Diphosphate + Selenomethionyl-tRNA(Met) (R04773, EC 6.1.1.10). Catalysed by methionyl-tRNA synthetase: AAY81_02855, AAY81_06835.
  (S)-2-Aminobutanoate <=> 2-Oxobutanoate. (S)-2-Aminobutanoate + 2-Oxoglutarate <=> 2-Oxobutanoate + L-Glutamate (R10991, EC 2.6.1.42). Catalysed by branched-chain amino acid aminotransferase: AAY81_07585.
  Acyl-[acyl-carrier protein] <=> Acyl phosphate. Acyl-[acyl-carrier protein] + Orthophosphate <=> Acyl phosphate + Acyl-carrier protein (R12240, EC 2.3.1.274). Catalysed by phosphate acyltransferase: AAY81_04235.
  Acyl-[acyl-carrier protein] + Malonyl-[acyl-carrier protein] <=> 3-Oxoacyl-[acyl-carrier protein] + CO2 + Acyl-carrier protein (R02768, EC 2.3.1.179). Catalysed by 3-oxoacyl-[acyl-carrier-protein] synthase II: AAY81_02090.

Other genes on the map:
  AAY81_08170: ATP synthase F0 subunit A [K02108]
  AAY81_08160: ATP synthase F0 subunit B [K02109]
  AAY81_08165: ATP synthase subunit C [K02110]
  AAY81_08150: ATP synthase F1 subunit alpha [K02111; EC 7.1.2.2, 7.2.2.1]
  AAY81_08140: ATP F0F1 synthase subunit beta [K02112; EC 7.1.2.2, 7.2.2.1]
  AAY81_08155: ATP synthase F1 subunit delta [K02113]
  AAY81_08135: hypothetical protein [K02114]
  AAY81_08145: ATP synthase F1 subunit gamma [K02115]
  AAY81_06980: peptidoglycan glycosyltransferase [K03587; EC 3.4.16.4]
  AAY81_06510: hypothetical protein [K05515; EC 3.4.16.4]
  AAY81_01310: hypothetical protein [K07258; EC 3.4.16.4]
  AAY81_05650: hypothetical protein [K07258; EC 3.4.16.4]

Modules complete in this genome:
  Lysine biosynthesis, DAP aminotransferase pathway, aspartate => lysine (M00527)
  Serine biosynthesis, glycerate-3P => serine (M00020)
  Cysteine biosynthesis, serine => cysteine (M00021)
  Tryptophan biosynthesis, chorismate => tryptophan (M00023)
  C10-C20 isoprenoid biosynthesis, bacteria (M00364)
  C10-C20 isoprenoid biosynthesis, archaea (M00365)
  Ornithine biosynthesis, glutamate => ornithine (M00028)
  Adenine ribonucleotide biosynthesis, IMP => ADP,ATP (M00049)
  Guanine ribonucleotide biosynthesis, IMP => GDP,GTP (M00050)
  Pyrimidine ribonucleotide biosynthesis, UMP => UDP/UTP,CDP/CTP (M00052)
  C1-unit interconversion, prokaryotes (M00140)
  Citrate cycle, first carbon oxidation, oxaloacetate => 2-oxoglutarate (M00010)
  PRPP biosynthesis, ribose-5P => PRPP (M00005)
  Pentose phosphate pathway, non-oxidative phase, fructose-6P => ribose-5P (M00007)
  Proline biosynthesis, glutamate => proline (M00015)
  Threonine biosynthesis, aspartate => homoserine => threonine (M00018)
  Coenzyme A biosynthesis, pantothenate => CoA (M00120)
  C5 isoprenoid biosynthesis, non-mevalonate pathway (M00096)
  F-type ATPase, prokaryotes and chloroplasts (M00157)
  Phosphate acetyltransferase-acetate kinase pathway, acetyl-CoA => acetate (M00579)
  Fatty acid biosynthesis, elongation (M00083)
  Pyruvate oxidation, pyruvate => acetyl-CoA (M00307)
  Arginine biosynthesis, ornithine => arginine (M00844)
  dTDP-L-Rha biosynthesis, Glc-1P => dTDP-L-Rha (M00793)
  UDP-GlcNAc biosynthesis, prokaryotes, Fru-6P => UDP-GlcNAc (M00909)
  Pyridoxal phosphate biosynthesis, R5P + glyceraldehyde-3P + glutamine => pyridoxal-P (M00916)
  UDP-MurNAc biosynthesis, Fru-6P => UDP-MurNAc (M00995)
  UDP-Galf biosynthesis, UDP-Glc => UDP-Galf (M01004)

Related pathways:
  Glycolysis / Gluconeogenesis; Citrate cycle (TCA cycle); Pentose phosphate pathway; Pentose and glucuronate interconversions; Fructose and mannose metabolism; Galactose metabolism; Fatty acid biosynthesis; Mycolic acid biosynthesis; Ubiquinone and other terpenoid-quinone biosynthesis; Oxidative phosphorylation; Arginine biosynthesis; Purine metabolism; Pyrimidine metabolism; Alanine, aspartate and glutamate metabolism; Glycine, serine and threonine metabolism; Monobactam biosynthesis; Cysteine and methionine metabolism; Valine, leucine and isoleucine degradation; Valine, leucine and isoleucine biosynthesis; Lysine biosynthesis; Arginine and proline metabolism; Carbapenem biosynthesis; Histidine metabolism; Tyrosine metabolism; Phenylalanine metabolism; Phenylalanine, tyrosine and tryptophan biosynthesis; Novobiocin biosynthesis; beta-Alanine metabolism; Taurine and hypotaurine metabolism; Selenocompound metabolism; D-Amino acid metabolism; Starch and sucrose metabolism; Amino sugar and nucleotide sugar metabolism; Streptomycin biosynthesis; Polyketide sugar unit biosynthesis; Acarbose and validamycin biosynthesis; O-Antigen nucleotide sugar biosynthesis; O-Antigen repeat unit biosynthesis; Exopolysaccharide biosynthesis; Peptidoglycan biosynthesis; Teichoic acid biosynthesis; Glycerolipid metabolism; Glycerophospholipid metabolism; Pyruvate metabolism; Glyoxylate and dicarboxylate metabolism; Propanoate metabolism; Butanoate metabolism; One carbon pool by folate; Methane metabolism; Carbon fixation by Calvin cycle; Other carbon fixation pathways; Thiamine metabolism; Riboflavin metabolism; Vitamin B6 metabolism; Nicotinate and nicotinamide metabolism; Pantothenate and CoA biosynthesis; Biotin metabolism; Folate biosynthesis; Porphyrin metabolism; Terpenoid backbone biosynthesis; Nitrogen metabolism; Sulfur metabolism; Biosynthesis of siderophore group nonribosomal peptides
